AGORA2 Streptococcus agalactiae MRI Z1 205: Vitamin B12 metabolism
Organism: Streptococcus agalactiae MRI Z1 205
10 reactions.

1. Cobinamide adenyltransferase (CBIAT), EC 2.5.1.17
   ATP + Cobinamide + H+ <=> Adenosyl cobinamide + triphosphate(5-)  (cytosol)

2. Adenosyl cobinamide kinase (ADOCBIK), EC 2.7.1.156
   Adenosyl cobinamide + ATP => Adenosyl cobinamide phosphate + ADP + H+  (cytosol)

3. Adenosyl cobinamide phosphate guanyltransferase (ACBIPGT), EC 2.7.1.156
   Adenosyl cobinamide phosphate + GTP + H+ => Adenosine-GDP-cobinamide + Diphosphate  (cytosol)

4. Adenosylcobalamin 5-phosphate synthase (ADOCBLS), EC 3.1.3.73
   Adenosine-GDP-cobinamide + N1-(alpha-D-ribosyl)-5,6-dimethylbenzimidazole => Adenosylcobalamin + GMP + H+  (cytosol)

5. Oxygen Independent coproporphyrinogen-III oxidase (CPPPGO2), EC 1.3.99.22
   2 S-Adenosyl-L-methionine + Coproporphyrinogen III => 2 CO2 + 2 5-Deoxyadenosine + 2 L-methionine + Protoporphyrinogen IX  (cytosol)

6. protoporphyrinogen oxidase (anaerobic) (PPPGO3), EC 1.3.3.4
   3 Fumarate + Protoporphyrinogen IX => Protoporphyrin + 3 Succinate  (cytosol)

7. alpha-ribazole 5-phosphate phosphatase (RZ5PP), EC 3.1.3.-
   N1-(5-Phospho-alpha-D-ribosyl)-5,6-dimethylbenzimidazole + H2O => phosphate + N1-(alpha-D-ribosyl)-5,6-dimethylbenzimidazole  (cytosol)

8. uroporphyrinogen methyltransferase (UPP3MT), EC 2.1.1.107
   2 S-Adenosyl-L-methionine + Uroporphyrinogen III => 2 S-Adenosyl-L-homocysteine + dihydrosirohydrochlorin + H+  (cytosol)

9. sirohydrochlorin dehydrogenase (NAD) (SHCHD2), EC 1.3.1.76, 2.1.1.107
   dihydrosirohydrochlorin + NAD+ => H+ + NADH + sirohydrochlorin  (cytosol)

10. sirohydrochlorin ferrochelatase (SHCHF), EC 2.1.1.107, 1.3.1.76, 4.99.1.4
   Fe2+ + sirohydrochlorin => 3 H+ + Siroheme  (cytosol)